Fatty acid biosynthesis in Dakarella massiliensis (metagenomic species pangenome msp_0474)
Subsystem of Gut microbiome atlas model msp_0474, a genome-scale metabolic model of Dakarella massiliensis (metagenomic species pangenome msp_0474). It holds 42 reactions.
The model file names no subsystems; reactions are grouped by the subsystem or pathway that their identifiers have in BiGG, VMH, KEGG or MetaCyc, so a group may be only a fragment of its pathway.

- ATP + Acetyl-CoA + H2CO3 ⇌ ADP + Phosphate + H+ + Malonyl-CoA in the cytosol. Acetyl-CoA:carbon-dioxide ligase (ADP-forming) (EC 6.4.1.2), no gene assigned.
- Malonyl-CoA + ACP ⇌ CoA + Malonyl-acyl-carrierprotein- in the cytosol. malonyl-ACP:[acyl-carrier-protein] transferase (EC 2.3.1.0, 2.3.1.39, 2.3.1.85, 2.3.1.86), no gene assigned.
- H+ + Octanoyl-ACP + Malonyl-acyl-carrierprotein- → CO2 + 3-oxodecanoyl-acp + ACP in the cytosol. Octanoyl-[acyl-carrier protein]:malonyl-[acyl-carrier-protein] (EC 2.3.1.41, 2.3.1.85, 2.3.1.86, 2.3.1.179, 2.3.1.180), no gene assigned.
- NADPH + H+ + 3-oxodecanoyl-acp → NADP + (R)-3-Hydroxydecanoyl-[acyl-carrier protein] in the cytosol. (3R)-3-Hydroxydecanoyl-[acyl-carrier-protein]:NADP+ oxidoreductase (EC 1.1.1.100, 2.3.1.85, 2.3.1.86), no gene assigned.
- (R)-3-Hydroxydecanoyl-[acyl-carrier protein] ⇌ H2O + (2E)-Decenoyl-[acp] in the cytosol. (3R)-3-Hydroxybutanoyl-[acyl-carrier-protein] hydro-lyase (EC 2.3.1.85, 2.3.1.86, 4.2.1.58, 4.2.1.60, 4.2.1.61), no gene assigned.
- NADH + H+ + (2E)-Decenoyl-[acp] → NAD + Decanoyl-ACP in the cytosol. Decanoyl-[acyl-carrier protein]:malonyl-CoA (EC 1.3.1.9, 2.3.1.86), no gene assigned.
- H+ + Decanoyl-ACP + Malonyl-acyl-carrierprotein- → CO2 + 3-oxododecanoyl-acp + ACP in the cytosol. Decanoyl-[acyl-carrier protein]:malonyl-[acyl-carrier-protein] (EC 2.3.1.41, 2.3.1.85, 2.3.1.86, 2.3.1.179, 2.3.1.180), no gene assigned.
- NADPH + H+ + 3-oxododecanoyl-acp → NADP + D-3-Hydroxydodecanoyl-[acp] in the cytosol. (3R)-3-Hydroxydodecanoyl-[acyl-carrier-protein]:NADP+ oxidoreductase (EC 1.1.1.100, 2.3.1.85, 2.3.1.86), no gene assigned.
- D-3-Hydroxydodecanoyl-[acp] ⇌ H2O + (2E)-Dodecenoyl-[acp] in the cytosol. (3R)-3-Hydroxybutanoyl-[acyl-carrier-protein] hydro-lyase (EC 2.3.1.85, 2.3.1.86, 4.2.1.58, 4.2.1.60, 4.2.1.61), no gene assigned.
- NADH + H+ + (2E)-Dodecenoyl-[acp] → NAD + Dodecanoyl-ACP in the cytosol. Dodecanoyl-[acyl-carrier protein]:malonyl-CoA (EC 1.3.1.9, 2.3.1.86), no gene assigned.
- H+ + Dodecanoyl-ACP + Malonyl-acyl-carrierprotein- → CO2 + 3-oxotetradecanoyl-acp + ACP in the cytosol. dodecanoyl-[acyl-carrier-protein]:malonyl-[acyl-carrier-protein] (EC 2.3.1.41, 2.3.1.85, 2.3.1.86, 2.3.1.179, 2.3.1.180), no gene assigned.
- NADPH + H+ + 3-oxotetradecanoyl-acp → NADP + HMA in the cytosol. (3R)-3-Hydroxytetradecanoyl-[acyl-carrier-protein]:NADP+ (EC 1.1.1.100, 2.3.1.85, 2.3.1.86), no gene assigned.
- HMA ⇌ H2O + (2E)-Tetradecenoyl-[acp] in the cytosol. (3R)-3-Hydroxypalmitoyl-[acyl-carrier-protein] hydro-lyase (EC 2.3.1.85, 2.3.1.86, 4.2.1.61), no gene assigned.
- NADH + H+ + (2E)-Tetradecenoyl-[acp] → NAD + Myristoyl-ACP in the cytosol. Tetradecanoyl-[acyl-carrier protein]:malonyl-CoA (EC 1.3.1.9, 2.3.1.86), no gene assigned.
- H+ + Myristoyl-ACP + Malonyl-acyl-carrierprotein- → CO2 + 3-oxohexadecanoyl-acp + ACP in the cytosol. Tetradecanoyl-[acyl-carrier protein]:malonyl-[acyl-carrier-protein] (EC 2.3.1.41, 2.3.1.85, 2.3.1.86, 2.3.1.179, 2.3.1.180), no gene assigned.
- NADPH + H+ + 3-oxohexadecanoyl-acp → NADP + R-3-hydroxypalmitoyl-acyl-carrierprotein- in the cytosol. (3R)-3-Hydroxypalmitoyl-[acyl-carrier-protein]:NADP+ oxidoreductase (EC 1.1.1.100, 2.3.1.85, 2.3.1.86), no gene assigned.
- R-3-hydroxypalmitoyl-acyl-carrierprotein- ⇌ H2O + (2E)-Hexadecenoyl-[acp] in the cytosol. (3R)-3-Hydroxypalmitoyl-[acyl-carrier-protein] hydro-lyase (EC 2.3.1.85, 2.3.1.86, 4.2.1.61), no gene assigned.
- NADH + H+ + (2E)-Hexadecenoyl-[acp] → NAD + hexadecanoyl-acp in the cytosol. Hexadecanoyl-[acyl-carrier protein]:malonyl-CoA (EC 1.3.1.9, 2.3.1.86), no gene assigned.
- NADPH + H+ + (2E)-Hexadecenoyl-[acp] → NADP + hexadecanoyl-acp in the cytosol. Hexadecanoyl-[acyl-carrier protein:malonyl-CoA (EC 1.3.1.10, 2.3.1.85), no gene assigned.
- Acetyl-CoA + ACP ⇌ CoA + Acetyl-ACP in the cytosol. acetyl-CoA:[acyl-carrier-protein] S-acetyltransferase (EC 2.3.1.179, 2.3.1.180, 2.3.1.38, 2.3.1.41, 2.3.1.85, 2.3.1.86), no gene assigned.
- H+ + Malonyl-acyl-carrierprotein- + Acetyl-ACP → CO2 + Acetoacetyl-ACP + ACP in the cytosol. Acyl-[acyl-carrier-protein]:malonyl-[acyl-carrier-protein] (EC 2.3.1.41, 2.3.1.85, 2.3.1.86, 2.3.1.179, 2.3.1.180), no gene assigned.
- NADP + (R)-3-Hydroxybutanoyl-[acyl-carrier protein] ⇌ NADPH + H+ + Acetoacetyl-ACP in the cytosol. (3R)-3-Hydroxybutanoyl-[acyl-carrier protein]:NADP+ oxidoreductase (EC 1.1.1.100, 2.3.1.85, 2.3.1.86), no gene assigned.
- NADPH + H+ + (2E)-Tetradecenoyl-[acp] → NADP + Myristoyl-ACP in the cytosol. Tetradecanoyl-[acyl-carrier protein]:malonyl-CoA (EC 1.3.1.10, 2.3.1.85), no gene assigned.
- NADPH + H+ + (2E)-Dodecenoyl-[acp] → NADP + Dodecanoyl-ACP in the cytosol. Dodecanoyl-[acyl-carrier protein]: malonyl-CoA (EC 1.3.1.10, 2.3.1.85), no gene assigned.
- NADPH + H+ + (2E)-Decenoyl-[acp] → NADP + Decanoyl-ACP in the cytosol. Decanoyl-[acyl-carrier protein]:malonyl-CoA (EC 1.3.1.10, 2.3.1.85), no gene assigned.
- H+ + Butyryl-ACP + Malonyl-acyl-carrierprotein- → CO2 + 3-Oxohexanoyl-[acp] + ACP in the cytosol. butyryl-[acyl-carrier protein]:malonyl-[acyl-carrier-protein] (EC 2.3.1.41, 2.3.1.85, 2.3.1.86, 2.3.1.179, 2.3.1.180), no gene assigned.
- NADPH + H+ + 3-Oxohexanoyl-[acp] → NADP + D-3-Hydroxyhexanoyl-[acp] in the cytosol. (3R)-3-Hydroxyhexanoyl-[acyl-carrier-protein]:NADP+ oxidoreductase (EC 1.1.1.100, 2.3.1.85, 2.3.1.86), no gene assigned.
- D-3-Hydroxyhexanoyl-[acp] ⇌ H2O + (2E)-Hexenoyl-[acp] in the cytosol. (3R)-3-Hydroxybutanoyl-[acyl-carrier-protein] hydro-lyase (EC 2.3.1.85, 2.3.1.86, 4.2.1.58), no gene assigned.
- NADH + H+ + (2E)-Hexenoyl-[acp] → NAD + Hexanoyl-ACP in the cytosol. Hexanoyl-[acyl-carrier protein]:malonyl-CoA (EC 1.3.1.9, 2.3.1.86), no gene assigned.
- H+ + Hexanoyl-ACP + Malonyl-acyl-carrierprotein- → CO2 + 3-oxooctanoyl-acp + ACP in the cytosol. hexanoyl-[acyl-carrier protein]:malonyl-[acyl-carrier-protein] (EC 2.3.1.41, 2.3.1.85, 2.3.1.86, 2.3.1.179, 2.3.1.180), no gene assigned.
- NADPH + H+ + 3-oxooctanoyl-acp → NADP + (R)-3-Hydroxyoctanoyl-[acyl-carrier protein] in the cytosol. (3R)-3-Hydroxyoctanoyl-[acyl-carrier-protein]:NADP+ oxidoreductase (EC 1.1.1.100, 2.3.1.85, 2.3.1.86), no gene assigned.
- (R)-3-Hydroxyoctanoyl-[acyl-carrier protein] ⇌ H2O + (2E)-Octenoyl-[acp] in the cytosol. (3R)-3-Hydroxybutanoyl-[acyl-carrier-protein] hydro-lyase (EC 2.3.1.85, 2.3.1.86, 4.2.1.58, 4.2.1.59, 4.2.1.61), no gene assigned.
- NADH + H+ + (2E)-Octenoyl-[acp] → NAD + Octanoyl-ACP in the cytosol. Octanoyl-[acyl-carrier protein]:malonyl-CoA (EC 1.3.1.9, 2.3.1.86), no gene assigned.
- NADPH + H+ + (2E)-Octenoyl-[acp] → NADP + Octanoyl-ACP in the cytosol. Octanoyl-[acyl-carrier protein]:malonyl-CoA (EC 1.3.1.10, 2.3.1.85), no gene assigned.
- NADPH + H+ + (2E)-Hexenoyl-[acp] → NADP + Hexanoyl-ACP in the cytosol. Hexanoyl-[acyl-carrier protein]:oxoacyl- and enoyl-reducing and (EC 1.3.1.10, 2.3.1.85), no gene assigned.
- ATP + CoA + H+ + Palmitate → PPi + AMP + Palmitoyl-CoA in the cytosol. Palmitate:CoA ligase (AMP-forming) (EC 6.2.1.3), no gene assigned.
- (R)-3-Hydroxybutanoyl-[acyl-carrier protein] ⇌ H2O + But-2-enoyl-[acyl-carrier protein] in the cytosol. (3R)-3-Hydroxybutanoyl-[acyl-carrier-protein] hydro-lyase (EC 4.2.1.58), no gene assigned.
- NADH + H+ + But-2-enoyl-[acyl-carrier protein] → NAD + Butyryl-ACP in the cytosol. Butyryl-[acyl-carrier protein]:malonyl-CoA (EC 1.3.1.9, 2.3.1.86), no gene assigned.
- NADPH + H+ + But-2-enoyl-[acyl-carrier protein] → NADP + Butyryl-ACP in the cytosol. Butyryl-[acyl-carrier protein]:malonyl-CoA (EC 1.3.1.10), no gene assigned.
- NADPH + H+ + 3-Oxostearoyl-[acp] → NADP + 3-Hydroxystearoyl-[acp] in the cytosol. 3oxoacyl-acp reductase (c18:0) (EC 1.1.1.100), no gene assigned.
- H2O + (2E)-Octadecenoyl-[acp] → 3-Hydroxystearoyl-[acp] in the cytosol. 3hydroxyacyl-acp dehydratase (c18:0) (EC 4.2.1.-), no gene assigned.
- NADH + H+ + (2E)-Octadecenoyl-[acp] → NAD + Stearoyl-[acyl-carrier protein] in the cytosol. rxn07579 (EC 1.3.1.-), no gene assigned.